One subsystem of Gut microbiome atlas model msp_0096, a genome-scale metabolic model of Bacteroides sp. CAG:443 (metagenomic species pangenome msp_0096): 26 reactions.
The model file names no subsystems; reactions are grouped by the subsystem or pathway that their identifiers have in BiGG, VMH, KEGG or MetaCyc, so a group may be only a fragment of its pathway.

- ATP + L-Aspartate + H+ <-> ADP + 4-Phospho-L-aspartate in the cytosol. ATP:L-aspartate 4-phosphotransferase (EC 2.7.2.4), no gene assigned.
- NADP + Phosphate + L-Aspartate4-semialdehyde <-> NADPH + 4-Phospho-L-aspartate in the cytosol. L-Aspartate-4-semialdehyde:NADP+ oxidoreductase (phosphorylating) (EC 1.2.1.11), no gene assigned.
- H2O + phosphoserine -> Phosphate + L-Serine + H+ in the cytosol. L-O-Phosphoserine phosphohydrolase (EC 3.1.3.3), no gene assigned.
- L-Serine -> NH3 + Pyruvate in the cytosol. L-serine ammonia-lyase (EC 4.2.1.13, 4.3.1.15, 4.3.1.17, 4.3.1.19), no gene assigned.
- Pyruvate + L-Serine <-> L-Alanine + Hydroxypyruvate in the cytosol. L-Serine:pyruvate aminotransferase (EC 2.6.1.51), no gene assigned.
- Glyoxalate + L-Serine <-> Glycine + Hydroxypyruvate in the cytosol. L-Serine:glyoxylate aminotransferase (EC 2.6.1.45), no gene assigned.
- 2-Oxoglutarate + Glycine <-> L-Glutamate + Glyoxalate in the cytosol. Glycine:2-oxoglutarate aminotransferase (EC 2.6.1.4), no gene assigned.
- 2-Oxoglutarate + phosphoserine <-> L-Glutamate + 3-Phosphonooxypyruvate in the cytosol. 3-Phosphoserine:2-oxoglutarate aminotransferase (EC 2.6.1.52), no gene assigned.
- L-Glutamate + L-Aspartate4-semialdehyde <-> 2-Oxoglutarate + L-2,4-Diaminobutyrate in the cytosol. L-2,4-diaminobutyrate:2-oxoglutarate 4-aminotransferase (EC 2.6.1.76), no gene assigned.
- H+ + L-2,4-Diaminobutyrate -> CO2 + 1,3-Propanediamine in the cytosol. L-2,4-diaminobutanoate carboxy-lyase (EC 4.1.1.86), no gene assigned.
- NADH + H+ + 3-Phosphonooxypyruvate -> NAD + 3-Phosphoglycerate in the cytosol. 3-Phospho-D-glycerate:NAD+ 2-oxidoreductase (EC 1.1.1.95), no gene assigned.
- Glycine + Acetaldehyde -> L-Threonine in the cytosol. L-Threonine acetaldehyde-lyase (EC 4.1.2.5), no gene assigned.
- L-Threonine -> NH3 + 2-Oxobutyrate in the cytosol. L-threonine ammonia-lyase (EC 4.3.1.19), no gene assigned.
- H2O + Cystathionine <-> NH3 + L-Cysteine + 2-Oxobutyrate in the cytosol. L-Cystathionine Lysteine-lyase (deaminating) (EC 4.4.1.1), no gene assigned.
- H2O + Glycine + 5-10-Methylenetetrahydrofolate <-> L-Serine + Tetrahydrofolate in the cytosol. 5,10-Methylenetetrahydrofolate:glycine hydroxymethyltransferase (EC 2.1.2.1), no gene assigned.
- L-Serine + Indoleglycerol phosphate -> H2O + L-Tryptophan + Glyceraldehyde3-phosphate in the cytosol. L-Serine hydro-lyase (adding indoleglycerol-phosphate) (EC 4.2.1.20), no gene assigned.
- L-Serine + CDP-diacylglycerol -> CMP + H+ + ps_BS in the cytosol. CDPdiacylglycerol:L-serine 3-O-phosphatidyltransferase (EC 2.7.8.8), no gene assigned.
- Tetrahydrofolate + S-Aminomethyldihydrolipoylprotein <-> NH3 + 5-10-Methylenetetrahydrofolate + Dihydrolipolprotein in the cytosol. S-aminomethyldihydrolipoylprotein:(6S)-tetrahydrofolate (EC 2.1.2.10), no gene assigned.
- NAD + Dihydrolipolprotein <-> NADH + H+ + Lipoylprotein in the cytosol. dihydrolipoylprotein:NAD+ oxidoreductase (EC 1.8.1.4), no gene assigned.
- Glycine + H+ + Lipoylprotein -> CO2 + S-Aminomethyldihydrolipoylprotein in the cytosol. glycine:lipoylprotein oxidoreductase (decarboxylating and (EC 1.4.4.2), no gene assigned.
- NADH + H+ + L-2-Amino-acetoacetate -> NAD + L-Threonine in the cytosol. L-Threonine:NAD+ oxidoreductase (EC 1.1.1.103), no gene assigned.
- NADH + H+ + L-Aspartate4-semialdehyde -> NAD + L-Homoserine in the cytosol. L-Homoserine:NAD+ oxidoreductase (EC 1.1.1.3), no gene assigned.
- ATP + L-Homoserine -> ADP + O-Phospho-L-homoserine in the cytosol. ATP:L-homoserine O-phosphotransferase (EC 2.7.1.39), no gene assigned.
- H2O + O-Phospho-L-homoserine -> Phosphate + H+ + L-Threonine in the cytosol. O-Phospho-L-homoserine phospho-lyase (adding water) (EC 4.2.3.1, 4.2.99.2), no gene assigned.
- NADPH + H+ + L-Aspartate4-semialdehyde -> NADP + L-Homoserine in the cytosol. L-Homoserine:NADP+ oxidoreductase (EC 1.1.1.3), no gene assigned.
- L-Allothreonine -> Glycine + Acetaldehyde in the cytosol. L-Allothreonine acetaldehyde-lyase (EC 4.1.2.5), no gene assigned.

Subsystem: Glycine, serine and threonine metabolism